One subsystem of Path2Models BMID000000141838, a genome-scale metabolic model of Geodermatophilus obscurus (strain ATCC 25078 / DSM 43160 / JCM 3152 / G-20): 1 reaction and 3 genes.
The model assigns no subsystems; reactions are grouped by the KEGG pathway of their KEGG reaction, so a group may be only a fragment of its pathway. Arrows are two-way because the pipeline did not curate directions.

- H2O + dTDP-4-dehydro-6-deoxy-alpha-D-glucose <=> dTDP-alpha-D-glucose in the intracellular. dTDPglucose 4,6-hydro-lyase (EC 4.2.1.46), encoded by Gobs_0464 or Gobs_4331 or MetaCyc_GI00_4383_MONOMER. KEGG R06513.

Genes: Gobs_0464, Gobs_4331, MetaCyc_GI00_4383_MONOMER

Subsystem: Biosynthesis of vancomycin group antibiotics